1-Acyl-sn-glycero-3-phosphoglycerol (N-C16:1) metabolism (SMP0697753)

Organism: Enterobacter asburiae
Category: Metabolite Pathway / Metabolic
Propagated by homology from SMP0653504

Description
The metabolism of 1-Acyl-sn-glycero-3-phosphoethanolamine compounds represents a tightly coordinated sequence of biosynthetic and degradative processes that connect lipid metabolism with central carbon pathways such as glycolysis. The pathway typically begins with the formation of glycerol 3-phosphate, generated through the NADPH-dependent reduction of dihydroxyacetone phosphate (DHAP) by glycerol-3-phosphate dehydrogenase, linking the lipid pathway to glycolytic intermediates. This glycerol 3-phosphate then serves as a foundational scaffold for phospholipid biosynthesis. In the first acylation step, glycerol-3-phosphate acyltransferase transfers an acyl group from a corresponding acyl-CoA (such as lauroyl-, myristoyl-, or palmitoyl-CoA) to the sn-1 position, producing a lysophosphatidic acid (LysoPA) species. A second acyl chain, typically unsaturated, is added at the sn-2 position by 1-acylglycerol-3-phosphate O-acyltransferase, forming a fully acylated phosphatidic acid (PA). This PA is then activated by CDP-diglyceride synthetase using cytidine triphosphate (CTP) to yield CDP-diacylglycerol (CDP-DG), a key intermediate in the biosynthesis of phospholipids. Through the action of phosphatidylserine synthase, L-serine is incorporated to form phosphatidylserine (PS), which is subsequently decarboxylated by phosphatidylserine decarboxylase to produce phosphatidylethanolamine (PE). This PE can then undergo N-acylation of its ethanolamine headgroup, catalyzed by phospholipase A1, which transfers an additional acyl group (often saturated) from an acyl-CoA to form 1-Acyl-sn-glycero-3-phosphoethanolamine (N-acyl-PE). At this point, the N-acyl-PE molecule may function as a membrane-associated signaling or structural lipid. However, it can also be routed back into central metabolism. Glycerophosphoryl diester phosphodiesterase hydrolyzes the compound to yield 1-acyl-sn-glycerol 3-phosphate, ethanolamine, and a proton. The liberated ethanolamine is further catabolized by ethanolamine ammonia-lyase, which converts it into acetaldehyde and ammonia. Acetaldehyde is then oxidized by acetaldehyde dehydrogenase in the presence of NAD⁺ and Coenzyme A to form acetyl-CoA, a core metabolic intermediate that feeds directly into the TCA cycle or glycolysis via the acetyl-CoA.